A KEGG organism pathway
Organism: Lactococcus lactis subsp. lactis CV56 (Prokaryotes > Bacteria > Bacilli > Lactococcus)
Derived from the reference map by orthology, which does not show that the pathway is active here.

[Interactions and regulation (reference wiring, genes placed by orthology)]
  Orthophosphate is linked to the complex of pstA/pstB + pstC + pstD + pstE/pstF (relation type not given).
  L-Glutamine is linked to the complex of glnQ + glnP (relation type not given).
  Orthophosphoric monoester is linked to the complex of phnC + phnB/phnE + phnD (relation type not given).
  Teichoic acid is linked to the complex of tagH + tagG (relation type not given).
  Spermidine/Putrescine is linked to the complex of potA + potB + potC + potD (relation type not given).
  L-Cystine is linked to the complex of yjgE + yjgD + yjgC (relation type not given).
  L-Arginine/L-Lysine/L-Histidine is linked to the complex of gltS + ysfF + ysfE (relation type not given).
  Maltose/Maltodextrin is linked to msmK (relation type not given).
  Betaine/Choline/L-Proline is linked to busAB (relation type not given).
  Betaine/Choline/L-Proline is linked to the complex of choQ + choS (relation type not given).
  Galactose oligosaccharide/Cyclomaltodextrin/Maltodextrin is linked to the complex of msmK + malG + malF + malE (relation type not given).
  Bacitracin is linked to the complex of ysaC + ysaB (relation type not given).
  Melibiose/Raffinose/Isomaltotriose is linked to msmK (relation type not given).
  Mannitol/D-Sorbitol is linked to msmK (relation type not given).
  D-Methionine is linked to the complex of ydcB + ydcC + plpA group (plpA, plpB, plpC, plpD) (relation type not given).
  Sucrose/Maltose/alpha,alpha-Trehalose is linked to msmK (relation type not given).
  Aldotetraouronic acid is linked to the complex of ypcH/CVCAS_0682 [lplC] + ypdA + ypcG/CVCAS_0683 [lplA] (relation type not given).
  Oligopeptide is linked to the complex of optF + optD + optC + optB + optS/optA/yfcG (relation type not given).
  Cellobiose is linked to msmK (relation type not given).
  alpha-1,5-L-Arabinobiose/alpha-1,5-L-Arabinotriose/alpha-1,5-L-Arabinotetraose is linked to msmK (relation type not given).
  Chitobiose is linked to msmK (relation type not given).
  D-Glucose/D-Mannose is linked to msmK (relation type not given).
  Adenosine/Inosine/Uridine is linked to the complex of bmpA + yngG + yngE + yngF (relation type not given).
  Zinc cation is linked to the complex of zitQ + zitP + yndG/zitS (relation type not given).
  Manganese/Zinc cation is linked to the complex of mtsB + mtsC + mtsA (relation type not given).
  AI-2/D-Ribose/D-Xylose is linked to the complex of rbsA + rbsC + rbsB (relation type not given).
  Biotin is linked to bioY1/bioY2 (relation type not given).
  Biotin is linked to the complex of ychF/cbiQ2 + ychD + bioY1/bioY2 + ychE (relation type not given).

[Genes]
  potD (CVCAS_1139): spermidine/putrescine transport system substrate-binding protein [K11069]
  potC (CVCAS_1138): spermidine/putrescine transport system permease protein [K11070]
  potB (CVCAS_1137): spermidine/putrescine transport system permease protein [K11071]
  potA (CVCAS_1136): spermidine/putrescine ABC transporter, ATP-binding protein PotA [K11072; EC 7.6.2.11]
  busAB (CVCAS_1361): glycine betaine/carnitine/choline ABC transporter, permease and substrate-binding protein [K02001, K02002]
  choS (CVCAS_0808): glycine betaine ABC transporter permease/substrate-binding protein [K05845, K05846]
  choQ (CVCAS_0807): glycine betaine ABC transporter ATP-binding protein [K05847; EC 7.6.2.9]
  msmK (CVCAS_0405): multiple sugar ABC transporter ATP-binding protein msmK [K10112; EC 7.5.2.-]
  malE (CVCAS_1593): maltose ABC transporter substrate binding protein [K15770]
  malF (CVCAS_1594): maltose ABC transporter permease [K15771]
  malG (CVCAS_1595): maltose ABC transporter permease [K15772]
  CVCAS_0683: multiple sugar transport system substrate-binding protein [K17318]
  ypcG (CVCAS_1400): sugar ABC transporter, substrate-binding protein [K17318]
  ypdA (CVCAS_1402): multiple sugar transport system permease protein [K17319]
  CVCAS_0682: multiple sugar transport system permease protein [K17320]
  ypcH (CVCAS_1401): multiple sugar transport system permease protein [K17320]
  bmpA (CVCAS_1347): basic membrane protein A [K07335]
  yngF (CVCAS_1297): simple sugar transport system permease protein [K23535]
  yngG (CVCAS_1298): simple sugar transport system permease protein [K23536]
  yngE (CVCAS_1296): simple sugar transport system ATP-binding protein [K23537]
  rbsB (CVCAS_1544): ribose ABC transporter substrate binding protein [K10439]
  rbsC (CVCAS_1545): ribose ABC transporter permease [K10440]
  rbsA (CVCAS_1546): ribose ABC transporter ATP-binding protein [K10441; EC 7.5.2.7]
  rbsD (CVCAS_1547): D-ribose pyranase [K06726; EC 5.4.99.62]
  pstE (CVCAS_1630): phosphate ABC transporter substrate-binding protein [K02040]
  pstF (CVCAS_1631): phosphate ABC transporter substrate-binding protein [K02040]
  pstD (CVCAS_1629): phosphate ABC transporter permease [K02037]
  pstC (CVCAS_1628): phosphate ABC transporter permease [K02038]
  pstA (CVCAS_1626): phosphate ABC transporter ATP-binding protein [K02036; EC 7.3.2.1]
  pstB (CVCAS_1627): phosphate ABC transporter ATP-binding protein [K02036; EC 7.3.2.1]
  phnD (CVCAS_0283): phosphonates ABC transporter phosphonates-binding protein PhnD [K02044]
  phnB (CVCAS_0285): phosphonates ABC transporter permease PhnB [K02042]
  phnE (CVCAS_0286): phosphonates ABC transporter permease PhnE [K02042]
  phnC (CVCAS_0284): phosphonates ABC transporter ATP-binding protein PhnC [K02041; EC 7.3.2.2]
  glnP (CVCAS_1689): glutamine ABC transporter permease/substrate-binding protein [K10036, K10037]
  glnQ (CVCAS_1690): glutamine ABC transporter, ATP-binding protein [K10038; EC 7.4.2.1]
  yjgC (CVCAS_0901): polar amino acid transport system substrate-binding protein [K02424]
  yjgD (CVCAS_0902): polar amino acid transport system permease protein [K10009]
  yjgE (CVCAS_0903): amino acid transport, ATP-binding protein [K10010; EC 7.4.2.1]
  gltS (CVCAS_0472): glutamate or arginine ABC transporter substrate binding protein [K23059]
  ysfF (CVCAS_1730): polar amino acid ABC transporter, permease protein [K17077]
  ysfE (CVCAS_1729): polar amino acid ABC transporter, ATP-binding protein protein [K23060; EC 7.4.2.1]
  plpA (CVCAS_0302): D-methionine transport system substrate-binding protein [K02073]
  plpB (CVCAS_0303): D-methionine transport system substrate-binding protein [K02073]
  plpC (CVCAS_0304): D-methionine transport system substrate-binding protein [K02073]
  plpD (CVCAS_0305): D-methionine transport system substrate-binding protein [K02073]
  ydcC (CVCAS_0307): D-methionine transport system permease protein [K02072]
  ydcB (CVCAS_0306): D-methionine transport system ATP-binding protein [K02071]
  optS (CVCAS_0328): oligopeptide ABC transporter substrate-binding protein [K15580]
  optA (CVCAS_0330): oligopeptide ABC transporter substrate-binding protein [K15580]
  yfcG (CVCAS_0448): oligopeptide-binding protein [K15580]
  optB (CVCAS_0331): oligopeptide ABC transporter permease [K15581]
  optC (CVCAS_0332): oligopeptide ABC transporter permease [K15582]
  optD (CVCAS_0333): oligopeptide ABC transporter ATP-binding protein [K15583]
  optF (CVCAS_0334): oligopeptide ABC transporter ATP-binding protein [K10823]
  yndG (CVCAS_1268): metal ABC transporter substrate-binding protein [K09815]
  zitS (CVCAS_2099): zinc transport system substrate-binding protein [K09815]
  zitP (CVCAS_2097): zinc ABC transporter permease [K09816]
  zitQ (CVCAS_2098): zinc transport system ATP-binding protein [K09817; EC 7.2.2.20]
  mtsA (CVCAS_1282): manganese/iron transport system substrate-binding protein [K19971]
  mtsC (CVCAS_1283): manganese/iron transport system permease protein [K19972]
  mtsB (CVCAS_1284): manganese/iron transport system ATP-binding protein [K10830; EC 7.2.2.5]
  bioY1 (CVCAS_0299): putative biotin biosynthesis protein BioY [K03523]
  bioY2 (CVCAS_1714): putative biotin biosynthesis protein BioY [K03523]
  ychF (CVCAS_0261): cobalt ABC transporter permease CbiO [K16785]
  cbiQ2 (CVCAS_0310): cobalt ABC transporter permease CbiQ [K16785]
  ychD (CVCAS_0259): cobalt ABC transporter ATP-binding protein CbiO [K16786; EC 7.-.-.-]
  ychE (CVCAS_0260): cobalt ABC transporter ATP-binding protein CbiO [K16787; EC 7.-.-.-]
  tagG (CVCAS_0879): teichoic acid transport system permease protein [K09692]
  tagH (CVCAS_0878): teichoic acid transport system ATP-binding protein [K09693; EC 7.5.2.4]
  nisE (CVCAS_0596): nisin transport protein NisE [K20491]
  nisG (CVCAS_0597): nisin transport protein NisG [K20492]
  nisF (CVCAS_0595): nisin transport protein NisF [K20490]
  ysaB (CVCAS_1678): ABC transporter permease and substrate binding protein [K19084]
  ysaC (CVCAS_1679): ABC transporter ATP binding protein [K19083]
  ftsX (CVCAS_0939): cell division transport system permease protein [K09811]
  ftsE (CVCAS_0938): cell division transport system ATP-binding protein [K09812]
  ynaD (CVCAS_1240): multidrug resistance ABC transporter ATP-binding/permease [K18889]
  ynaC (CVCAS_1239): multidrug/protein/lipid ABC transporter family, ATP-binding/permease [K18890]
  lmrA (CVCAS_0665): multidrug resistance ABC transporter, ATP-binding and permease protein [K18104; EC 7.6.2.2]
  ydaG (CVCAS_0295): multidrug resistance ABC transporter ATP-binding/permease [K18891]
  ydbA (CVCAS_0296): multidrug/protein/lipid ABC transporter, ATP-binding and permease protein [K18892]
  ycfI (CVCAS_0243): multidrug resistance ABC transporter ATP-binding/permease [K18887]
  ycgAB (CVCAS_0244): multidrug resistance ABC transporter, ATP-binding and permease protein [K18888]
  cydD (CVCAS_0660): cytochrome d ABC transporter, ATP binding and permease protein [K16012]
  cydC (CVCAS_0659): cytochrome d ABC transporter, ATP binding and permease protein [K16013]
  yjcA (CVCAS_0861): ABC transporter ATP binding protein [K19350]

[Compounds on the reference map, across all species]
Orthophosphate; L-Glutamate; D-Glucose; Heme; Manganese; Glycine; Zinc cation; L-Alanine; L-Lysine; L-Aspartate; Glutathione; Sulfate; L-Arginine; L-Glutamine; L-Serine; Copper; L-Ornithine; L-Phenylalanine; Urea; Nitrite; Sucrose; sn-Glycerol 3-phosphate; D-Fructose; Oligopeptide; Dipeptide; Choline; Glycerol; Biotin; D-Ribose; L-Leucine; Putrescine; L-Histidine; myo-Inositol; N-Acetyl-D-glucosamine; L-Proline; L-Amino acid; D-Mannose; Cobalt ion; D-Xylose; L-Valine; Cellobiose; L-Threonine; Maltose; Adenosine; Lactose; Nitrate; Taurine; Riboflavin; L-Arabinose; HCO3-; Nickel; Inosine; Uridine; Spermidine; Thiosulfate; Deoxyguanosine; D-Galacturonate; Lipopolysaccharide; Thiamine; Xylitol; Guanosine; Mannitol; L-Isoleucine; 5-Aminolevulinate; Pectate; Cytidine; Carnitine; L-Cystine; Raffinose; Erythritol; Deoxyuridine; Deoxyadenosine; Betaine; D-Sorbitol; D-Methionine; Phospholipid; Deoxycytidine; Choline sulfate; Cyclomaltodextrin; alpha,alpha-Trehalose; Orthophosphoric monoester; Hydroxyproline; Inositol 1-phosphate; 4-Trimethylammoniobutanoate; 4-Amino-5-hydroxymethyl-2-methylpyrimidine; Sodium cation; Cyanate; D-Allose; Phthalate; Xylobiose; Bacitracin; Chitobiose; Nopaline; D-Rhamnose; Xanthosine; Lipoprotein; Maltotriose; Maltodextrin; Oleandomycin; Isomaltotriose; Digalacturonate; 2-Aminoethylphosphonate; Galactose oligosaccharide; Methyl beta-D-galactoside; (E)-4-(Trimethylammonio)but-2-enoate; Octopine; Ciprofloxacin; Melibiose; Deoxyinosine; Vitamin B12; Fe(III)hydroxamate; Fe(III)dicitrate; Fe-enterobactin; Molybdate; Norfloxacin; Capsular polysaccharide; Lipo-oligosaccharide; Teichoic acid; Hemine; Sparfloxacin; Moxifloxacin; Polymyxin B; Colistin sulfate; Fe2+; Fe3+; Alkanesulfonate; Coelichelin; AI-2; Mannopine; Nickel(2+); N-Formyl-4-amino-5-aminomethyl-2-methylpyrimidine; alpha-1,5-L-Arabinobiose; alpha-1,5-L-Arabinotriose; alpha-1,5-L-Arabinotetraose; Aldotetraouronic acid; Tungstate; D-Galactofuranose; S-Methyl-L-cysteine; Maltotetraose

This pathway is ABC transporters - Lactococcus lactis subsp. lactis CV56.
KEGG pathway llt02010
Class: Environmental Information Processing > Membrane transport

The ATP-binding cassette (ABC) transporters form one of the largest known protein families, and are widespread in bacteria, archaea, and eukaryotes. They couple ATP hydrolysis to active transport of a wide variety of substrates such as ions, sugars, lipids, sterols, peptides, proteins, and drugs. The structure of a prokaryotic ABC transporter usually consists of three components; typically two integral membrane proteins each having six transmembrane segments, two peripheral proteins that bind and hydrolyze ATP, and a periplasmic (or lipoprotein) substrate-binding protein. Many of the genes for the three components form operons as in fact observed in many bacterial and archaeal genomes. On the other hand, in a typical eukaryotic ABC transporter, the membrane spanning protein and the ATP-binding protein are fused, forming a multi-domain protein with the membrane-spanning domain (MSD) and the nucleotide-binding domain (NBD).
